Membrane Metabolism in Acetivibrio cellulolyticus CD2
Subsystem of EMBL GEMs Acetivibrio cellulolyticus CD2, a genome-scale metabolic model of Acetivibrio cellulolyticus CD2. It holds 9 reactions and 3 genes.
The model file names no subsystems; reactions are grouped by the subsystem or pathway that their identifiers have in BiGG, VMH, KEGG or MetaCyc, so a group may be only a fragment of its pathway.

1. FASm220
   3 H+ + (S)-Methylmalonyl-CoA + 2 NADPH + Arachidic acid -> CO2 + CoA + H2O + 2 NADP+ + Methyl behenic acid  (cytosol)
   Genes: WP_010250075.1

2. FASm240
   3 H+ + (S)-Methylmalonyl-CoA + 2 NADPH + Methyl behenic acid -> CO2 + CoA + H2O + 2 NADP+ + Dimethyl lignoceric acid  (cytosol)
   Genes: WP_010250075.1

3. FASm260
   3 H+ + (S)-Methylmalonyl-CoA + 2 NADPH + Dimethyl lignoceric acid -> CO2 + CoA + H2O + 2 NADP+ + Tri-methyl hexacosanoate  (cytosol)
   Genes: WP_010250075.1

4. FASm280
   3 H+ + (S)-Methylmalonyl-CoA + 2 NADPH + Tri-methyl hexacosanoate -> CO2 + CoA + H2O + 2 NADP+ + Tetra-methyl octacosanoate  (cytosol)
   Genes: WP_010250075.1

5. PDIMAS
   2 H+ + 2 Tetra-methyl octacosanoate + Phthiocerol A -> 2 H2O + Phthiocerol dimycocerosate A (Mtb)  (cytosol)

6. PREPTHS
   14 H+ + 2 Malonyl-CoA + 2 (S)-Methylmalonyl-CoA + 10 NADPH + Eicosanoyl-ACP (n-C20:0) -> 2 CO2 + 4 CoA + 5 H2O + 10 NADP+ + Phthiocerol precursor bound ACP  (cytosol)
   Genes: WP_010250887.1 and WP_010681245.1

7. PREPHACPH
   H2O + Phthiocerol precursor bound ACP -> Acyl carrier protein + H+ + Phthiocerol precursor  (cytosol)

8. PHTHDLS
   H+ + Phthiocerol precursor -> CO2 + Phthiodolone  (cytosol)

9. PHTHS
   S-Adenosyl-L-methionine + NADPH + Phthiodolone -> S-Adenosyl-L-homocysteine + NADP+ + Phthiocerol A  (cytosol)

Genes: WP_010250075.1, WP_010250887.1, WP_010681245.1